Glyoxylate Metabolism in an organism or community that the file does not name
Subsystem of SRR9205826.asm1 (Gibbons-Lab/2021_microbiome_course_data), a genome-scale metabolic model of an organism or community that the file does not name. It holds 5 reactions and 3 genes.
The model file names no subsystems; reactions are grouped by the subsystem or pathway that their identifiers have in BiGG, VMH, KEGG or MetaCyc, so a group may be only a fragment of its pathway.

reaction | equation | compartment | EC | gene rule | PMID
DHGLYH: Dehydroglycine Hydratase | Dehydroglycine + H2O + H+ → Glyoxylate + Ammonium | cytosol | - | none (spontaneous) | -
GLXCL: Glyoxalate carboligase | 2 Glyoxylate + H+ → 2-Hydroxy-3-oxopropanoate + CO2 | cytosol | 4.1.1.47 | k141_84_13 | -
GLYCLTDx: Glycolate dehydrogenase (NAD) | Glyoxylate + H+ + Nicotinamide adenine dinucleotide - reduced → Glycolate + Nicotinamide adenine dinucleotide | cytosol | 1.1.1.26, 1.1.1.29, 1.1.1.79 | k141_97_334 | -
GLYCLTDy: Glycolate dehydrogenase (NADP) | Glyoxylate + H+ + Nicotinamide adenine dinucleotide phosphate - reduced → Glycolate + Nicotinamide adenine dinucleotide phosphate | cytosol | 1.1.1.79 | k141_97_334 | -
GLYCK: Glycerate kinase | ATP + (R)-Glycerate → 3-Phospho-D-glycerate + ADP + H+ | cytosol | 2.7.1.31 | k141_8_369 | -

Genes: k141_84_13, k141_8_369, k141_97_334